Butanoate metabolism in Lacticaseibacillus rhamnosus
Subsystem of Lactobacillus rhamnosus strain Lr071 (Tjmoutinho/Lactobacillus), a genome-scale metabolic model of Lacticaseibacillus rhamnosus. It holds 3 reactions and 4 genes.
The model file names no subsystems; reactions are grouped by the subsystem or pathway that their identifiers have in BiGG, VMH, KEGG or MetaCyc, so a group may be only a fragment of its pathway.

1. (R)-Acetoin racemase (rxn02115_c), EC 5.1.2.4
   ACTN <-> (S)-Acetoin  (cytosol)
   Genes: 47715__SBML_DOT]SBML_DOT__peg_._3092 or 47715__SBML_DOT]SBML_DOT__peg_._611

2. rxn02527 (rxn02527_c), EC 1.1.1.-
   NADH + H+ + Butanal <-> NAD + n-Butanol  (cytosol)
   Genes: 47715__SBML_DOT]SBML_DOT__peg_._1043

3. Acetoacetate:CoA ligase (AMP-forming) (rxn00988_c), EC 6.2.1.16
   ATP + CoA + Acetoacetate -> PPi + AMP + H+ + Acetoacetyl-CoA  (cytosol)
   Genes: 47715__SBML_DOT]SBML_DOT__peg_._339